Bile acid biosynthesis in Homo sapiens
Subsystem of ecModel (SysBioChalmers/EnzymeConstrained_humanModels), a genome-scale metabolic model of Homo sapiens. It holds 141 reactions and 52 genes.

1. HMR_1659
   ATP [cytosol] + choloyl-CoA [cytosol] + H2O [cytosol] -> ADP [cytosol] + choloyl-CoA [peroxisome] + Pi [cytosol]
   Genes: IDH3G or PDZD4 or ABCD1 or SLC6A8 or SSR4 or BCAP31 or PLXNB3 or L1CAM

2. (No1) (HMR_1663No1)
   choloyl-CoA [peroxisome] + H2O [peroxisome] + 1.5964e-07 prot_O14734 [extracellular] -> cholate [peroxisome] + CoA [peroxisome] + H+ [peroxisome]
   Genes: ACOT8

3. (No1) (HMR_1581No1)
   cholesterol [endoplasmic reticulum] + H+ [endoplasmic reticulum] + NADPH [endoplasmic reticulum] + O2 [endoplasmic reticulum] + 0.034722 prot_P22680 [extracellular] -> 7alpha-hydroxycholesterol [endoplasmic reticulum] + H2O [endoplasmic reticulum] + NADP+ [endoplasmic reticulum]
   Genes: CYP7A1

4. (No1) (HMR_1584No1)
   7alpha-hydroxycholesterol [endoplasmic reticulum] + NAD+ [endoplasmic reticulum] + 0.0015753 prot_Q9H2F3 [extracellular] -> 7alpha-hydroxycholest-4-en-3-one [endoplasmic reticulum] + H+ [endoplasmic reticulum] + NADH [endoplasmic reticulum]
   Genes: HSD3B7

5. Cholest-5-Ene-3Beta, 7Alpha-Diol:NAD+ 3-Oxidoreductase Bile Acid Biosynthesis (reversible) (No1) (r0672_REVNo1)
   7alpha-hydroxycholest-4-en-3-one [endoplasmic reticulum] + H+ [endoplasmic reticulum] + NADPH [endoplasmic reticulum] + 0.0015753 prot_Q9H2F3 [extracellular] -> 25-hydroxycholesterol [endoplasmic reticulum] + NADP+ [endoplasmic reticulum]
   Genes: HSD3B7

6. Cholest-5-Ene-3Beta, 7Alpha-Diol:NAD+ 3-Oxidoreductase Bile Acid Biosynthesis (No1) (r0672No1)
   25-hydroxycholesterol [endoplasmic reticulum] + NADP+ [endoplasmic reticulum] + 0.0015753 prot_Q9H2F3 [extracellular] -> 7alpha-hydroxycholest-4-en-3-one [endoplasmic reticulum] + H+ [endoplasmic reticulum] + NADPH [endoplasmic reticulum]
   Genes: HSD3B7

7. (No1) (HMR_1585No1)
   7alpha-hydroxycholesterol [endoplasmic reticulum] + NADP+ [endoplasmic reticulum] + 0.0015753 prot_Q9H2F3 [extracellular] -> 7alpha-hydroxycholest-4-en-3-one [endoplasmic reticulum] + H+ [endoplasmic reticulum] + NADPH [endoplasmic reticulum]
   Genes: HSD3B7

8. (No1) (HMR_1624No1)
   3alpha,7alpha,12alpha-trihydroxy-5beta-cholestanate [endoplasmic reticulum] + ATP [endoplasmic reticulum] + CoA [endoplasmic reticulum] + 0.00017815 prot_Q9Y2P5 [extracellular] -> 25(R)THCA-CoA [endoplasmic reticulum] + AMP [endoplasmic reticulum] + PPi [endoplasmic reticulum]
   Genes: SLC27A5

9. (No1) (HMR_1625No1)
   3alpha,7alpha,12alpha-trihydroxy-5beta-cholestanate [peroxisome] + ATP [peroxisome] + CoA [peroxisome] + 0.00017815 prot_Q9Y2P5 [extracellular] -> 25(R)THCA-CoA [peroxisome] + AMP [peroxisome] + PPi [peroxisome]
   Genes: SLC27A5

10. (No1) (HMR_1632No1)
   25(R)THCA-CoA [peroxisome] + 4.5612e-06 prot_Q9UHK6 [extracellular] -> 25(S)THCA-CoA [peroxisome]
   Genes: AMACR

11. (arm) (arm_HMR_1638)
   25(S)THCA-CoA + FADH2 + O2 -> pmet_HMR_1638  (peroxisome)
   Genes: ACOX3 or ACOX1

12. (No1) (HMR_1638No1)
   12.8601 prot_O15254 [extracellular] + pmet_HMR_1638 [peroxisome] -> 3alpha,7alpha,12alpha-trihydroxy-5beta-cholest-24-enoyl-CoA [peroxisome] + FAD [peroxisome] + 2 H2O [peroxisome]
   Genes: ACOX3

13. Hydroxysteroid (17-Beta) Dehydrogenase 4 (No1) (HSD17B4xNo1)
   3alpha,7alpha,12alpha-trihydroxy-5beta-cholest-24-enoyl-CoA [peroxisome] + H+ [peroxisome] + NADPH [peroxisome] + O2 [peroxisome] + 1.4172e-06 prot_P51659 [extracellular] -> 3alpha,7alpha,12alpha-trihydroxy-5beta-24-oxocholestanoyl-CoA [peroxisome] + H2O [peroxisome] + NADP+ [peroxisome]
   Genes: HSD17B4

14. (arm) (arm_HMR_1652)
   3alpha,7alpha,12alpha-trihydroxy-5beta-24-oxocholestanoyl-CoA + CoA -> pmet_HMR_1652  (peroxisome)
   Genes: ACAA1 or SCP2 or MYO5B

15. (No1) (HMR_1652No1)
   1.8769e-05 prot_P09110 [extracellular] + pmet_HMR_1652 [peroxisome] -> choloyl-CoA [peroxisome] + propanoyl-CoA [peroxisome]
   Genes: ACAA1

16. (No2) (HMR_1652No2)
   9.4162e-06 prot_P22307 [extracellular] + pmet_HMR_1652 [peroxisome] -> choloyl-CoA [peroxisome] + propanoyl-CoA [peroxisome]
   Genes: SCP2

17. (No3) (HMR_1652No3)
   1.8769e-05 prot_Q9ULV0 [extracellular] + pmet_HMR_1652 [peroxisome] -> choloyl-CoA [peroxisome] + propanoyl-CoA [peroxisome]
   Genes: MYO5B

18. (No2) (HMR_1638No2)
   12.8601 prot_Q15067 [extracellular] + pmet_HMR_1638 [peroxisome] -> 3alpha,7alpha,12alpha-trihydroxy-5beta-cholest-24-enoyl-CoA [peroxisome] + FAD [peroxisome] + 2 H2O [peroxisome]
   Genes: ACOX1

19. (arm) (arm_HMR_1639)
   25(S)THCA-CoA + O2 -> pmet_HMR_1639  (peroxisome)
   Genes: ACOX3 or ACOX1

20. (No1) (HMR_1639No1)
   12.8601 prot_O15254 [extracellular] + pmet_HMR_1639 [peroxisome] -> 3alpha,7alpha,12alpha-trihydroxy-5beta-cholest-24-enoyl-CoA [peroxisome] + H2O2 [peroxisome]
   Genes: ACOX3

21. (No2) (HMR_1639No2)
   12.8601 prot_Q15067 [extracellular] + pmet_HMR_1639 [peroxisome] -> 3alpha,7alpha,12alpha-trihydroxy-5beta-cholest-24-enoyl-CoA [peroxisome] + H2O2 [peroxisome]
   Genes: ACOX1

22. (No1) (HMR_1635No1)
   25(R)THCA-CoA [mitochondria] + 4.5612e-06 prot_Q9UHK6 [extracellular] -> 25(S)THCA-CoA [mitochondria]
   Genes: AMACR

23. (arm) (arm_HMR_1637)
   25(S)THCA-CoA + O2 -> pmet_HMR_1637  (mitochondria)
   Genes: ACOX3 or ACOX1

24. (No1) (HMR_1637No1)
   12.8601 prot_O15254 [extracellular] + pmet_HMR_1637 [mitochondria] -> 3alpha,7alpha,12alpha-trihydroxy-5beta-cholest-24-enoyl-CoA [mitochondria] + H2O2 [mitochondria]
   Genes: ACOX3

25. (No2) (HMR_1637No2)
   12.8601 prot_Q15067 [extracellular] + pmet_HMR_1637 [mitochondria] -> 3alpha,7alpha,12alpha-trihydroxy-5beta-cholest-24-enoyl-CoA [mitochondria] + H2O2 [mitochondria]
   Genes: ACOX1

26. (arm) (arm_HMR_1653)
   3alpha,7alpha,12alpha-trihydroxy-5beta-24-oxocholestanoyl-CoA + CoA -> pmet_HMR_1653  (mitochondria)
   Genes: ACAA1 or SCP2 or MYO5B

27. (No1) (HMR_1653No1)
   1.8769e-05 prot_P09110 [extracellular] + pmet_HMR_1653 [mitochondria] -> choloyl-CoA [mitochondria] + propanoyl-CoA [mitochondria]
   Genes: ACAA1

28. (No1) (HMR_1662No1)
   choloyl-CoA [mitochondria] + H2O [mitochondria] + 1.5964e-07 prot_O14734 [extracellular] -> cholate [mitochondria] + CoA [mitochondria] + H+ [mitochondria]
   Genes: ACOT8

29. (arm) (arm_HMR_3799)
   H2O + propanoyl-CoA -> pmet_HMR_3799  (mitochondria)
   Genes: ACOT7 or ACOT2 or ACOT1

30. (No1) (HMR_3799No1)
   8.4175e-07 prot_O00154 [extracellular] + pmet_HMR_3799 [mitochondria] -> CoA [mitochondria] + H+ [mitochondria] + propanoate [mitochondria]
   Genes: ACOT7

31. (No2) (HMR_3799No2)
   8.4175e-07 prot_P49753 [extracellular] + pmet_HMR_3799 [mitochondria] -> CoA [mitochondria] + H+ [mitochondria] + propanoate [mitochondria]
   Genes: ACOT2

32. (No3) (HMR_3799No3)
   8.4175e-07 prot_Q86TX2 [extracellular] + pmet_HMR_3799 [mitochondria] -> CoA [mitochondria] + H+ [mitochondria] + propanoate [mitochondria]
   Genes: ACOT1

33. (No2) (HMR_1653No2)
   9.4162e-06 prot_P22307 [extracellular] + pmet_HMR_1653 [mitochondria] -> choloyl-CoA [mitochondria] + propanoyl-CoA [mitochondria]
   Genes: SCP2

34. (No3) (HMR_1653No3)
   1.8769e-05 prot_Q9ULV0 [extracellular] + pmet_HMR_1653 [mitochondria] -> choloyl-CoA [mitochondria] + propanoyl-CoA [mitochondria]
   Genes: MYO5B

35. (No1) (HMR_1660No1)
   choloyl-CoA [cytosol] + H2O [cytosol] + 1.5964e-07 prot_O14734 [extracellular] -> cholate [cytosol] + CoA [cytosol] + H+ [cytosol]
   Genes: ACOT8

36. (No1) (HMR_1699No1)
   3alpha,7alpha-dihydroxy-5beta-cholestanate [endoplasmic reticulum] + ATP [endoplasmic reticulum] + CoA [endoplasmic reticulum] + 0.00017815 prot_Q9Y2P5 [extracellular] -> 25(R)DHCA-CoA [endoplasmic reticulum] + AMP [endoplasmic reticulum] + PPi [endoplasmic reticulum]
   Genes: SLC27A5

37. (No1) (HMR_1700No1)
   3alpha,7alpha-dihydroxy-5beta-cholestanate [peroxisome] + ATP [peroxisome] + CoA [peroxisome] + 0.00017815 prot_Q9Y2P5 [extracellular] -> 25(R)DHCA-CoA [peroxisome] + AMP [peroxisome] + PPi [peroxisome]
   Genes: SLC27A5

38. (No1) (HMR_1703No1)
   25(R)DHCA-CoA [peroxisome] + 4.5612e-06 prot_Q9UHK6 [extracellular] -> 25(S)DHCA-CoA [peroxisome]
   Genes: AMACR

39. (reversible) (No1) (HMR_1703_REVNo1)
   25(S)DHCA-CoA [peroxisome] + 4.5612e-06 prot_Q9UHK6 [extracellular] -> 25(R)DHCA-CoA [peroxisome]
   Genes: AMACR

40. Alpha-Methylacyl Coenzyme A Racemase (Reductase) (No1) (AMACR2pNo1)
   25(R)DHCA-CoA [peroxisome] + 0.5 O2 [peroxisome] + 4.5612e-06 prot_Q9UHK6 [extracellular] -> 3alpha,7alpha-dihydroxy-5beta-cholest-24-enoyl-CoA [peroxisome] + H2O [peroxisome]
   Genes: AMACR

41. Acyl-Coenzyme A Oxidase 2, Branched Chain (No1) (ACOX22xNo1)
   3alpha,7alpha-dihydroxy-5beta-cholest-24-enoyl-CoA [peroxisome] + FADH2 [peroxisome] + 0.5 O2 [peroxisome] + 6.797e-06 prot_Q99424 [extracellular] -> (24R,25R)3alpha,7alpha,24-trihydroxy-5beta-cholestanoyl-CoA [peroxisome] + FAD [peroxisome]
   Genes: ACOX2

42. (No1) (HMR_1708No1)
   (24R,25R)3alpha,7alpha,24-trihydroxy-5beta-cholestanoyl-CoA [peroxisome] + NAD+ [peroxisome] + 1.5288e-07 prot_Q08426 [extracellular] + 1.5288e-07 prot_P09110 [extracellular] + 1.5288e-07 prot_P51659 [extracellular] -> 3alpha,7alpha-dihydroxy-24-oxo-5beta-cholestanoyl coa [peroxisome] + H+ [peroxisome] + NADH [peroxisome]
   Genes: ACAA1 and EHHADH and HSD17B4

43. (arm) (arm_HMR_1710)
   3alpha,7alpha-dihydroxy-24-oxo-5beta-cholestanoyl coa + CoA -> pmet_HMR_1710  (peroxisome)
   Genes: ACAA1 or SCP2 or MYO5B

44. (No1) (HMR_1710No1)
   1.8769e-05 prot_P09110 [extracellular] + pmet_HMR_1710 [peroxisome] -> chenodeoxycholoyl-CoA [peroxisome] + propanoyl-CoA [peroxisome]
   Genes: ACAA1

45. (No2) (HMR_1710No2)
   9.4162e-06 prot_P22307 [extracellular] + pmet_HMR_1710 [peroxisome] -> chenodeoxycholoyl-CoA [peroxisome] + propanoyl-CoA [peroxisome]
   Genes: SCP2

46. (No3) (HMR_1710No3)
   1.8769e-05 prot_Q9ULV0 [extracellular] + pmet_HMR_1710 [peroxisome] -> chenodeoxycholoyl-CoA [peroxisome] + propanoyl-CoA [peroxisome]
   Genes: MYO5B

47. Hydroxysteroid (17-Beta) Dehydrogenase 4 (No1) (HSD17B42xNo1)
   (24R,25R)3alpha,7alpha,24-trihydroxy-5beta-cholestanoyl-CoA [peroxisome] + 2 H+ [peroxisome] + 2 NADPH [peroxisome] + O2 [peroxisome] + 1.4172e-06 prot_P51659 [extracellular] -> 3alpha,7alpha-dihydroxy-5beta-cholest-24-enoyl-CoA [peroxisome] + 3 H2O [peroxisome] + 2 NADP+ [peroxisome]
   Genes: HSD17B4

48. Peroxisomal Thiolase 2 (No1) (SCP2xNo1)
   7 3alpha,7alpha-dihydroxy-5beta-cholest-24-enoyl-CoA [peroxisome] + 3 CO2 [peroxisome] + 8 CoA [peroxisome] + 2 H2O [peroxisome] + 7.533e-05 prot_P22307 [extracellular] -> 8 propanoyl-CoA [peroxisome] + 7 Chenodeoxyglycocholoyl Coenzyme A [peroxisome]
   Genes: SCP2

49. Propionyl Coenzyme A C2-Trimethyltridecanoyltransferase (No1) (RE1836XNo1)
   25(R)DHCA-CoA [peroxisome] + CoA [peroxisome] + O2 [peroxisome] + 9.4162e-06 prot_P22307 [extracellular] -> chenodeoxycholoyl-CoA [peroxisome] + H2O [peroxisome] + propanoyl-CoA [peroxisome]
   Genes: SCP2

50. (No1) (HMR_1730No1)
   H2O [cytosol] + sulfochenodeoxycholate [cytosol] + 4.2867e-05 prot_P08842 [extracellular] -> chenodiol [cytosol] + H+ [cytosol] + sulfate [cytosol]
   Genes: STS

51. (reversible) (No1) (HMR_1726_REVNo1)
   ATP [cytosol] + chenodiol [cytosol] + CoA [cytosol] + 0.00017815 prot_Q9Y2P5 [extracellular] -> AMP [cytosol] + chenodeoxycholoyl-CoA [cytosol] + PPi [cytosol]
   Genes: SLC27A5

52. (arm) (arm_HMR_1718)
   chenodeoxycholoyl-CoA + H2O -> pmet_HMR_1718  (cytosol)
   Genes: ACOT7 or ACOT2 or ACOT1

53. (No1) (HMR_1718No1)
   8.4175e-07 prot_O00154 [extracellular] + pmet_HMR_1718 [cytosol] -> chenodiol [cytosol] + CoA [cytosol] + H+ [cytosol]
   Genes: ACOT7

54. (No2) (HMR_1718No2)
   8.4175e-07 prot_P49753 [extracellular] + pmet_HMR_1718 [cytosol] -> chenodiol [cytosol] + CoA [cytosol] + H+ [cytosol]
   Genes: ACOT2

55. (No3) (HMR_1718No3)
   8.4175e-07 prot_Q86TX2 [extracellular] + pmet_HMR_1718 [cytosol] -> chenodiol [cytosol] + CoA [cytosol] + H+ [cytosol]
   Genes: ACOT1

56. (No1) (HMR_1726No1)
   AMP [cytosol] + chenodeoxycholoyl-CoA [cytosol] + PPi [cytosol] + 0.00017815 prot_Q9Y2P5 [extracellular] -> ATP [cytosol] + chenodiol [cytosol] + CoA [cytosol]
   Genes: SLC27A5

57. (No1) (HMR_1738No1)
   cholest-5-ene-3beta,7alpha,24(S)-triol [cytosol] + NAD+ [cytosol] + 0.0015753 prot_Q9H2F3 [extracellular] -> 4-cholesten-7alpha,24(S)-diol-3-one [cytosol] + H+ [cytosol] + NADH [cytosol]
   Genes: HSD3B7

58. (No1) (HMR_1766No1)
   cholest-5-ene-3beta,7alpha,27-triol [cytosol] + NAD+ [cytosol] + 0.0015753 prot_Q9H2F3 [extracellular] -> 4-cholesten-7alpha,27-diol-3-one [cytosol] + H+ [cytosol] + NADH [cytosol]
   Genes: HSD3B7

59. (No1) (HMR_1781No1)
   cholesterol [endoplasmic reticulum] + H+ [endoplasmic reticulum] + NADPH [endoplasmic reticulum] + O2 [endoplasmic reticulum] + 5.2659e-08 prot_O95992 [extracellular] -> 20-hydroxycholesterol [endoplasmic reticulum] + H2O [endoplasmic reticulum] + NADP+ [endoplasmic reticulum]
   Genes: CH25H

60. (No1) (HMR_1783No1)
   20-hydroxycholesterol [endoplasmic reticulum] + NAD+ [endoplasmic reticulum] + 0.0023148 prot_P14060 [extracellular] -> 7alpha-hydroxycholest-4-en-3-one [endoplasmic reticulum] + H+ [endoplasmic reticulum] + NADH [endoplasmic reticulum]
   Genes: HSD3B1

61. (No1) (HMR_3908No1)
   cysteine [cytosol] + O2 [cytosol] + 0.0001634 prot_Q16878 [extracellular] -> 3-sulfinoalanine [cytosol] + 2 H+ [cytosol]
   Genes: CDO1

62. (arm) (arm_HMR_3910)
   3-sulfinoalanine + 2 H+ -> pmet_HMR_3910  (cytosol)
   Genes: GAD1 or CSAD

63. (No1) (HMR_3910No1)
   3.6075e-05 prot_Q99259 [extracellular] + pmet_HMR_3910 [cytosol] -> CO2 [cytosol] + hypotaurine [cytosol]
   Genes: GAD1

64. (reversible) (HMR_3911_REV), EC 1.8.1.3
   H2O + hypotaurine + NAD+ -> H+ + NADH + taurine  (cytosol)

65. HMR_3911, EC 1.8.1.3
   H+ + NADH + taurine -> H2O + hypotaurine + NAD+  (cytosol)

66. (reversible) (No1) (HMR_4679_REVNo1)
   H+ [cytosol] + hypotaurine [cytosol] + 5.144e-05 prot_Q96SZ5 [extracellular] -> cysteamine [cytosol] + O2 [cytosol]
   Genes: ADO

67. (No1) (HMR_4679No1)
   cysteamine [cytosol] + O2 [cytosol] + 5.144e-05 prot_Q96SZ5 [extracellular] -> H+ [cytosol] + hypotaurine [cytosol]
   Genes: ADO

68. (No2) (HMR_3910No2)
   pmet_HMR_3910 [cytosol] + 4.7402e-05 prot_Q9Y600 [extracellular] -> CO2 [cytosol] + hypotaurine [cytosol]
   Genes: CSAD

69. (arm) (arm_HMR_8065)
   H+ + L-cysteate -> pmet_HMR_8065  (cytosol)
   Genes: GAD1 or CSAD

70. (No1) (HMR_8065No1)
   3.6075e-05 prot_Q99259 [extracellular] + pmet_HMR_8065 [cytosol] -> CO2 [cytosol] + taurine [cytosol]
   Genes: GAD1

71. (No2) (HMR_8065No2)
   4.7402e-05 prot_Q9Y600 [extracellular] + pmet_HMR_8065 [cytosol] -> CO2 [cytosol] + taurine [cytosol]
   Genes: CSAD

72. Aldehyde Dehydrogenase (NAD+) (arm) (arm_RE3346M)
   3alpha,7alpha,12alpha-trihydroxy-5beta-cholestanate + 2 H+ + NADH -> pmet_RE3346M  (mitochondria)
   Genes: ALDH2 or ALDH1B1 or ALDH7A1

73. Aldehyde Dehydrogenase (NAD+) (No1) (RE3346MNo1)
   1.1574e-06 prot_P05091 [extracellular] + pmet_RE3346M [mitochondria] -> 3alpha,7alpha,12alpha-trihydroxy-5beta-cholestan-27-al [mitochondria] + H2O [mitochondria] + NAD+ [mitochondria]
   Genes: ALDH2

74. Aldehyde Dehydrogenase (NAD+) (No2) (RE3346MNo2)
   1.1574e-06 prot_P30837 [extracellular] + pmet_RE3346M [mitochondria] -> 3alpha,7alpha,12alpha-trihydroxy-5beta-cholestan-27-al [mitochondria] + H2O [mitochondria] + NAD+ [mitochondria]
   Genes: ALDH1B1

75. Aldehyde Dehydrogenase (NAD+) (No3) (RE3346MNo3)
   1.1574e-06 prot_P49419 [extracellular] + pmet_RE3346M [mitochondria] -> 3alpha,7alpha,12alpha-trihydroxy-5beta-cholestan-27-al [mitochondria] + H2O [mitochondria] + NAD+ [mitochondria]
   Genes: ALDH7A1

76. (No1) (HMR_1627No1)
   3alpha,7alpha,12alpha-trihydroxy-5beta-cholestanate [cytosol] + ATP [cytosol] + CoA [cytosol] + 0.00017815 prot_Q9Y2P5 [extracellular] -> 25(R)THCA-CoA [cytosol] + AMP [cytosol] + PPi [cytosol]
   Genes: SLC27A5

77. (arm) (arm_HMR_1684)
   3alpha,7alpha-dihydroxy-5beta-cholestan-26-al + H+ + NADH -> pmet_HMR_1684  (cytosol)
   Genes: ADHFE1 or ADH6 or ADH5

78. (No1) (HMR_1684No1)
   0.0064977 prot_Q8IWW8 [extracellular] + pmet_HMR_1684 [cytosol] -> 5beta-cholestane-3alpha,7alpha,26-triol [cytosol] + NAD+ [cytosol]
   Genes: ADHFE1

79. (reversible) (arm) (arm_HMR_1684_REV)
   5beta-cholestane-3alpha,7alpha,26-triol + NAD+ -> pmet_HMR_1684_REV  (cytosol)
   Genes: ADHFE1 or ADH6 or ADH5

80. (reversible) (No1) (HMR_1684_REVNo1)
   0.0064977 prot_Q8IWW8 [extracellular] + pmet_HMR_1684_REV [cytosol] -> 3alpha,7alpha-dihydroxy-5beta-cholestan-26-al [cytosol] + H+ [cytosol] + NADH [cytosol]
   Genes: ADHFE1

81. (arm) (arm_HMR_1692)
   3alpha,7alpha-dihydroxy-5beta-cholestan-26-al + H2O + NAD+ -> pmet_HMR_1692  (cytosol)
   Genes: ALDH3A2 or ALDH2 or ALDH1B1 or ALDH9A1 or ALDH7A1

82. (No1) (HMR_1692No1)
   7.9365e-05 prot_P51648 [extracellular] + pmet_HMR_1692 [cytosol] -> 3alpha,7alpha-dihydroxy-5beta-cholestanate [cytosol] + 2 H+ [cytosol] + NADH [cytosol]
   Genes: ALDH3A2

83. (No1) (HMR_1697No1)
   3alpha,7alpha-dihydroxy-5beta-cholestanate [cytosol] + ATP [cytosol] + CoA [cytosol] + 0.00017815 prot_Q9Y2P5 [extracellular] -> 25(R)DHCA-CoA [cytosol] + AMP [cytosol] + PPi [cytosol]
   Genes: SLC27A5

84. (reversible) (arm) (arm_HMR_1692_REV)
   3alpha,7alpha-dihydroxy-5beta-cholestanate + 2 H+ + NADH -> pmet_HMR_1692_REV  (cytosol)
   Genes: ALDH3A2 or ALDH2 or ALDH1B1 or ALDH9A1 or ALDH7A1

85. (reversible) (No1) (HMR_1692_REVNo1)
   1.1574e-06 prot_P51648 [extracellular] + pmet_HMR_1692_REV [cytosol] -> 3alpha,7alpha-dihydroxy-5beta-cholestan-26-al [cytosol] + H2O [cytosol] + NAD+ [cytosol]
   Genes: ALDH3A2

86. (reversible) (No2) (HMR_1692_REVNo2)
   1.1574e-06 prot_P05091 [extracellular] + pmet_HMR_1692_REV [cytosol] -> 3alpha,7alpha-dihydroxy-5beta-cholestan-26-al [cytosol] + H2O [cytosol] + NAD+ [cytosol]
   Genes: ALDH2

87. (reversible) (No3) (HMR_1692_REVNo3)
   1.1574e-06 prot_P30837 [extracellular] + pmet_HMR_1692_REV [cytosol] -> 3alpha,7alpha-dihydroxy-5beta-cholestan-26-al [cytosol] + H2O [cytosol] + NAD+ [cytosol]
   Genes: ALDH1B1

88. (reversible) (No4) (HMR_1692_REVNo4)
   1.1574e-06 prot_P49189 [extracellular] + pmet_HMR_1692_REV [cytosol] -> 3alpha,7alpha-dihydroxy-5beta-cholestan-26-al [cytosol] + H2O [cytosol] + NAD+ [cytosol]
   Genes: ALDH9A1

89. (reversible) (No5) (HMR_1692_REVNo5)
   1.1574e-06 prot_P49419 [extracellular] + pmet_HMR_1692_REV [cytosol] -> 3alpha,7alpha-dihydroxy-5beta-cholestan-26-al [cytosol] + H2O [cytosol] + NAD+ [cytosol]
   Genes: ALDH7A1

90. (No2) (HMR_1692No2)
   7.9365e-05 prot_P05091 [extracellular] + pmet_HMR_1692 [cytosol] -> 3alpha,7alpha-dihydroxy-5beta-cholestanate [cytosol] + 2 H+ [cytosol] + NADH [cytosol]
   Genes: ALDH2

91. (No3) (HMR_1692No3)
   7.9365e-05 prot_P30837 [extracellular] + pmet_HMR_1692 [cytosol] -> 3alpha,7alpha-dihydroxy-5beta-cholestanate [cytosol] + 2 H+ [cytosol] + NADH [cytosol]
   Genes: ALDH1B1

92. (No4) (HMR_1692No4)
   7.9365e-05 prot_P49189 [extracellular] + pmet_HMR_1692 [cytosol] -> 3alpha,7alpha-dihydroxy-5beta-cholestanate [cytosol] + 2 H+ [cytosol] + NADH [cytosol]
   Genes: ALDH9A1

93. (No5) (HMR_1692No5)
   7.9365e-05 prot_P49419 [extracellular] + pmet_HMR_1692 [cytosol] -> 3alpha,7alpha-dihydroxy-5beta-cholestanate [cytosol] + 2 H+ [cytosol] + NADH [cytosol]
   Genes: ALDH7A1

94. (reversible) (No2) (HMR_1684_REVNo2)
   0.00038742 prot_P28332 [extracellular] + pmet_HMR_1684_REV [cytosol] -> 3alpha,7alpha-dihydroxy-5beta-cholestan-26-al [cytosol] + H+ [cytosol] + NADH [cytosol]
   Genes: ADH6

95. (reversible) (No3) (HMR_1684_REVNo3)
   1.5288e-07 prot_P11766 [extracellular] + pmet_HMR_1684_REV [cytosol] -> 3alpha,7alpha-dihydroxy-5beta-cholestan-26-al [cytosol] + H+ [cytosol] + NADH [cytosol]
   Genes: ADH5

96. (No2) (HMR_1684No2)
   3.1281e-05 prot_P28332 [extracellular] + pmet_HMR_1684 [cytosol] -> 5beta-cholestane-3alpha,7alpha,26-triol [cytosol] + NAD+ [cytosol]
   Genes: ADH6

97. (No3) (HMR_1684No3)
   5.4466e-07 prot_P11766 [extracellular] + pmet_HMR_1684 [cytosol] -> 5beta-cholestane-3alpha,7alpha,26-triol [cytosol] + NAD+ [cytosol]
   Genes: ADH5

98. (No1) (HMR_1727No1)
   AMP [endoplasmic reticulum] + chenodeoxycholoyl-CoA [endoplasmic reticulum] + PPi [endoplasmic reticulum] + 0.00017815 prot_Q9Y2P5 [extracellular] -> ATP [endoplasmic reticulum] + chenodiol [endoplasmic reticulum] + CoA [endoplasmic reticulum]
   Genes: SLC27A5

99. (reversible) (No1) (HMR_1727_REVNo1)
   ATP [endoplasmic reticulum] + chenodiol [endoplasmic reticulum] + CoA [endoplasmic reticulum] + 0.00017815 prot_Q9Y2P5 [extracellular] -> AMP [endoplasmic reticulum] + chenodeoxycholoyl-CoA [endoplasmic reticulum] + PPi [endoplasmic reticulum]
   Genes: SLC27A5

100. (No1) (HMR_1778No1)
   7alpha,25-dihydroxy-4-cholesten-3-one [endoplasmic reticulum] + H+ [endoplasmic reticulum] + NADH [endoplasmic reticulum] + 0.0015753 prot_Q9H2F3 [extracellular] -> cholest-5-ene-3beta,7alpha,25-triol [endoplasmic reticulum] + NAD+ [endoplasmic reticulum]
   Genes: HSD3B7

101. (reversible) (No1) (HMR_1778_REVNo1)
   cholest-5-ene-3beta,7alpha,25-triol [endoplasmic reticulum] + NAD+ [endoplasmic reticulum] + 0.0015753 prot_Q9H2F3 [extracellular] -> 7alpha,25-dihydroxy-4-cholesten-3-one [endoplasmic reticulum] + H+ [endoplasmic reticulum] + NADH [endoplasmic reticulum]
   Genes: HSD3B7

102. (arm) (arm_HMR_1813)
   3alpha,7alpha,12alpha,25-tetrahydroxy-5beta-cholestane-24-one + H+ + NADPH -> pmet_HMR_1813  (endoplasmic reticulum)
   Genes: HSD17B14 or HSD3B7 or DHRS2 or HTATIP2 or RDH10 or CBR4 or CTBP1 or RDH13 or BDH2 or HSD11B1L or WWOX or ADH5 or HSD17B11 or HSD17B8 or RDH14

103. (No1) (HMR_1813No1)
   1.5518e-06 prot_Q9BPX1 [extracellular] + pmet_HMR_1813 [endoplasmic reticulum] -> 5beta-cholestane-3alpha,7alpha,12alpha,24s,25-pentol [endoplasmic reticulum] + NADP+ [endoplasmic reticulum]
   Genes: HSD17B14

104. (reversible) (arm) (arm_HMR_1813_REV)
   5beta-cholestane-3alpha,7alpha,12alpha,24s,25-pentol + NADP+ -> pmet_HMR_1813_REV  (endoplasmic reticulum)
   Genes: HSD17B14 or HSD3B7 or DHRS2 or HTATIP2 or RDH10 or CBR4 or CTBP1 or RDH13 or BDH2 or HSD11B1L or WWOX or ADH5 or HSD17B11 or HSD17B8 or RDH14

105. (reversible) (No1) (HMR_1813_REVNo1)
   1.1067e-06 prot_Q9BPX1 [extracellular] + pmet_HMR_1813_REV [endoplasmic reticulum] -> 3alpha,7alpha,12alpha,25-tetrahydroxy-5beta-cholestane-24-one [endoplasmic reticulum] + H+ [endoplasmic reticulum] + NADPH [endoplasmic reticulum]
   Genes: HSD17B14

106. (reversible) (No2) (HMR_1813_REVNo2)
   0.0015753 prot_Q9H2F3 [extracellular] + pmet_HMR_1813_REV [endoplasmic reticulum] -> 3alpha,7alpha,12alpha,25-tetrahydroxy-5beta-cholestane-24-one [endoplasmic reticulum] + H+ [endoplasmic reticulum] + NADPH [endoplasmic reticulum]
   Genes: HSD3B7

107. (reversible) (No3) (HMR_1813_REVNo3)
   1.1067e-06 prot_Q13268 [extracellular] + pmet_HMR_1813_REV [endoplasmic reticulum] -> 3alpha,7alpha,12alpha,25-tetrahydroxy-5beta-cholestane-24-one [endoplasmic reticulum] + H+ [endoplasmic reticulum] + NADPH [endoplasmic reticulum]
   Genes: DHRS2

108. (reversible) (No4) (HMR_1813_REVNo4)
   1.1067e-06 prot_Q9BUP3 [extracellular] + pmet_HMR_1813_REV [endoplasmic reticulum] -> 3alpha,7alpha,12alpha,25-tetrahydroxy-5beta-cholestane-24-one [endoplasmic reticulum] + H+ [endoplasmic reticulum] + NADPH [endoplasmic reticulum]
   Genes: HTATIP2

109. (reversible) (No5) (HMR_1813_REVNo5)
   0.15432 prot_Q8IZV5 [extracellular] + pmet_HMR_1813_REV [endoplasmic reticulum] -> 3alpha,7alpha,12alpha,25-tetrahydroxy-5beta-cholestane-24-one [endoplasmic reticulum] + H+ [endoplasmic reticulum] + NADPH [endoplasmic reticulum]
   Genes: RDH10

110. (reversible) (No6) (HMR_1813_REVNo6)
   1.1067e-06 prot_Q8N4T8 [extracellular] + pmet_HMR_1813_REV [endoplasmic reticulum] -> 3alpha,7alpha,12alpha,25-tetrahydroxy-5beta-cholestane-24-one [endoplasmic reticulum] + H+ [endoplasmic reticulum] + NADPH [endoplasmic reticulum]
   Genes: CBR4

111. (reversible) (No7) (HMR_1813_REVNo7)
   1.1067e-06 prot_Q13363 [extracellular] + pmet_HMR_1813_REV [endoplasmic reticulum] -> 3alpha,7alpha,12alpha,25-tetrahydroxy-5beta-cholestane-24-one [endoplasmic reticulum] + H+ [endoplasmic reticulum] + NADPH [endoplasmic reticulum]
   Genes: CTBP1

112. (reversible) (No8) (HMR_1813_REVNo8)
   1.1067e-06 prot_Q8NBN7 [extracellular] + pmet_HMR_1813_REV [endoplasmic reticulum] -> 3alpha,7alpha,12alpha,25-tetrahydroxy-5beta-cholestane-24-one [endoplasmic reticulum] + H+ [endoplasmic reticulum] + NADPH [endoplasmic reticulum]
   Genes: RDH13

113. (reversible) (No9) (HMR_1813_REVNo9)
   0.00054825 prot_Q9BUT1 [extracellular] + pmet_HMR_1813_REV [endoplasmic reticulum] -> 3alpha,7alpha,12alpha,25-tetrahydroxy-5beta-cholestane-24-one [endoplasmic reticulum] + H+ [endoplasmic reticulum] + NADPH [endoplasmic reticulum]
   Genes: BDH2

114. (reversible) (No10) (HMR_1813_REVNo10)
   1.1067e-06 prot_Q7Z5J1 [extracellular] + pmet_HMR_1813_REV [endoplasmic reticulum] -> 3alpha,7alpha,12alpha,25-tetrahydroxy-5beta-cholestane-24-one [endoplasmic reticulum] + H+ [endoplasmic reticulum] + NADPH [endoplasmic reticulum]
   Genes: HSD11B1L

115. (reversible) (No11) (HMR_1813_REVNo11)
   1.1067e-06 prot_Q9NZC7 [extracellular] + pmet_HMR_1813_REV [endoplasmic reticulum] -> 3alpha,7alpha,12alpha,25-tetrahydroxy-5beta-cholestane-24-one [endoplasmic reticulum] + H+ [endoplasmic reticulum] + NADPH [endoplasmic reticulum]
   Genes: WWOX

116. (reversible) (No12) (HMR_1813_REVNo12)
   9.812e-07 prot_P11766 [extracellular] + pmet_HMR_1813_REV [endoplasmic reticulum] -> 3alpha,7alpha,12alpha,25-tetrahydroxy-5beta-cholestane-24-one [endoplasmic reticulum] + H+ [endoplasmic reticulum] + NADPH [endoplasmic reticulum]
   Genes: ADH5

117. (reversible) (No13) (HMR_1813_REVNo13)
   4.7893e-05 prot_Q8NBQ5 [extracellular] + pmet_HMR_1813_REV [endoplasmic reticulum] -> 3alpha,7alpha,12alpha,25-tetrahydroxy-5beta-cholestane-24-one [endoplasmic reticulum] + H+ [endoplasmic reticulum] + NADPH [endoplasmic reticulum]
   Genes: HSD17B11

118. (reversible) (No14) (HMR_1813_REVNo14)
   4.7893e-05 prot_Q92506 [extracellular] + pmet_HMR_1813_REV [endoplasmic reticulum] -> 3alpha,7alpha,12alpha,25-tetrahydroxy-5beta-cholestane-24-one [endoplasmic reticulum] + H+ [endoplasmic reticulum] + NADPH [endoplasmic reticulum]
   Genes: HSD17B8

119. (reversible) (No15) (HMR_1813_REVNo15)
   1.1067e-06 prot_Q9HBH5 [extracellular] + pmet_HMR_1813_REV [endoplasmic reticulum] -> 3alpha,7alpha,12alpha,25-tetrahydroxy-5beta-cholestane-24-one [endoplasmic reticulum] + H+ [endoplasmic reticulum] + NADPH [endoplasmic reticulum]
   Genes: RDH14

120. (No2) (HMR_1813No2)
   0.0015753 prot_Q9H2F3 [extracellular] + pmet_HMR_1813 [endoplasmic reticulum] -> 5beta-cholestane-3alpha,7alpha,12alpha,24s,25-pentol [endoplasmic reticulum] + NADP+ [endoplasmic reticulum]
   Genes: HSD3B7

121. (No3) (HMR_1813No3)
   1.5518e-06 prot_Q13268 [extracellular] + pmet_HMR_1813 [endoplasmic reticulum] -> 5beta-cholestane-3alpha,7alpha,12alpha,24s,25-pentol [endoplasmic reticulum] + NADP+ [endoplasmic reticulum]
   Genes: DHRS2

122. (No4) (HMR_1813No4)
   1.5518e-06 prot_Q9BUP3 [extracellular] + pmet_HMR_1813 [endoplasmic reticulum] -> 5beta-cholestane-3alpha,7alpha,12alpha,24s,25-pentol [endoplasmic reticulum] + NADP+ [endoplasmic reticulum]
   Genes: HTATIP2

123. (No5) (HMR_1813No5)
   0.50505 prot_Q8IZV5 [extracellular] + pmet_HMR_1813 [endoplasmic reticulum] -> 5beta-cholestane-3alpha,7alpha,12alpha,24s,25-pentol [endoplasmic reticulum] + NADP+ [endoplasmic reticulum]
   Genes: RDH10

124. (No6) (HMR_1813No6)
   1.5518e-06 prot_Q8N4T8 [extracellular] + pmet_HMR_1813 [endoplasmic reticulum] -> 5beta-cholestane-3alpha,7alpha,12alpha,24s,25-pentol [endoplasmic reticulum] + NADP+ [endoplasmic reticulum]
   Genes: CBR4

125. (No7) (HMR_1813No7)
   1.5518e-06 prot_Q13363 [extracellular] + pmet_HMR_1813 [endoplasmic reticulum] -> 5beta-cholestane-3alpha,7alpha,12alpha,24s,25-pentol [endoplasmic reticulum] + NADP+ [endoplasmic reticulum]
   Genes: CTBP1

126. (No8) (HMR_1813No8)
   1.5518e-06 prot_Q8NBN7 [extracellular] + pmet_HMR_1813 [endoplasmic reticulum] -> 5beta-cholestane-3alpha,7alpha,12alpha,24s,25-pentol [endoplasmic reticulum] + NADP+ [endoplasmic reticulum]
   Genes: RDH13

127. (No9) (HMR_1813No9)
   0.00054825 prot_Q9BUT1 [extracellular] + pmet_HMR_1813 [endoplasmic reticulum] -> 5beta-cholestane-3alpha,7alpha,12alpha,24s,25-pentol [endoplasmic reticulum] + NADP+ [endoplasmic reticulum]
   Genes: BDH2

128. (No10) (HMR_1813No10)
   1.5518e-06 prot_Q7Z5J1 [extracellular] + pmet_HMR_1813 [endoplasmic reticulum] -> 5beta-cholestane-3alpha,7alpha,12alpha,24s,25-pentol [endoplasmic reticulum] + NADP+ [endoplasmic reticulum]
   Genes: HSD11B1L

129. (No11) (HMR_1813No11)
   1.5518e-06 prot_Q9NZC7 [extracellular] + pmet_HMR_1813 [endoplasmic reticulum] -> 5beta-cholestane-3alpha,7alpha,12alpha,24s,25-pentol [endoplasmic reticulum] + NADP+ [endoplasmic reticulum]
   Genes: WWOX

130. (No12) (HMR_1813No12)
   5.7774e-08 prot_P11766 [extracellular] + pmet_HMR_1813 [endoplasmic reticulum] -> 5beta-cholestane-3alpha,7alpha,12alpha,24s,25-pentol [endoplasmic reticulum] + NADP+ [endoplasmic reticulum]
   Genes: ADH5

131. (No13) (HMR_1813No13)
   4.7893e-05 prot_Q8NBQ5 [extracellular] + pmet_HMR_1813 [endoplasmic reticulum] -> 5beta-cholestane-3alpha,7alpha,12alpha,24s,25-pentol [endoplasmic reticulum] + NADP+ [endoplasmic reticulum]
   Genes: HSD17B11

132. (No14) (HMR_1813No14)
   4.7893e-05 prot_Q92506 [extracellular] + pmet_HMR_1813 [endoplasmic reticulum] -> 5beta-cholestane-3alpha,7alpha,12alpha,24s,25-pentol [endoplasmic reticulum] + NADP+ [endoplasmic reticulum]
   Genes: HSD17B8

133. (No15) (HMR_1813No15)
   1.5518e-06 prot_Q9HBH5 [extracellular] + pmet_HMR_1813 [endoplasmic reticulum] -> 5beta-cholestane-3alpha,7alpha,12alpha,24s,25-pentol [endoplasmic reticulum] + NADP+ [endoplasmic reticulum]
   Genes: RDH14

134. (No1) (HMR_1832No1)
   3alpha,12alpha-dihydroxy-5beta-cholanate [cytosol] + ATP [cytosol] + CoA [cytosol] + 0.00017815 prot_Q9Y2P5 [extracellular] -> AMP [cytosol] + deoxycholoyl-CoA [cytosol] + PPi [cytosol]
   Genes: SLC27A5

135. (reversible) (No1) (HMR_1832_REVNo1)
   AMP [cytosol] + deoxycholoyl-CoA [cytosol] + PPi [cytosol] + 0.00017815 prot_Q9Y2P5 [extracellular] -> 3alpha,12alpha-dihydroxy-5beta-cholanate [cytosol] + ATP [cytosol] + CoA [cytosol]
   Genes: SLC27A5

136. (No1) (HMR_1833No1)
   3alpha,12alpha-dihydroxy-5beta-cholanate [endoplasmic reticulum] + ATP [endoplasmic reticulum] + CoA [endoplasmic reticulum] + 0.00017815 prot_Q9Y2P5 [extracellular] -> AMP [endoplasmic reticulum] + deoxycholoyl-CoA [endoplasmic reticulum] + PPi [endoplasmic reticulum]
   Genes: SLC27A5

137. (reversible) (No1) (HMR_1833_REVNo1)
   AMP [endoplasmic reticulum] + deoxycholoyl-CoA [endoplasmic reticulum] + PPi [endoplasmic reticulum] + 0.00017815 prot_Q9Y2P5 [extracellular] -> 3alpha,12alpha-dihydroxy-5beta-cholanate [endoplasmic reticulum] + ATP [endoplasmic reticulum] + CoA [endoplasmic reticulum]
   Genes: SLC27A5

138. Steroid Delta-Isomerase (No1) (RE1796MNo1)
   NAD+ [mitochondria] + 20-hydroxycholesterol [mitochondria] + 0.0023148 prot_P14060 [extracellular] -> H+ [mitochondria] + NADH [mitochondria] + 7alpha-hydroxycholest-4-en-3-one [mitochondria]
   Genes: HSD3B1

139. Steroid Delta-Isomerase (reversible) (No1) (RE1796M_REVNo1)
   H+ [mitochondria] + NADH [mitochondria] + 7alpha-hydroxycholest-4-en-3-one [mitochondria] + 0.00016835 prot_P14060 [extracellular] -> NAD+ [mitochondria] + 20-hydroxycholesterol [mitochondria]
   Genes: HSD3B1

140. Aldehyde Dehydrogenase (NAD+) (No1) (RE3346CNo1)
   3alpha,7alpha,12alpha-trihydroxy-5beta-cholestanate [cytosol] + 2 H+ [cytosol] + NADH [cytosol] + 1.1574e-06 prot_P49189 [extracellular] -> H2O [cytosol] + NAD+ [cytosol] + 3alpha,7alpha,12alpha-trihydroxy-5beta-cholestan-27-al [cytosol]
   Genes: ALDH9A1

141. Aldehyde Dehydrogenase (NAD+) (reversible) (No1) (RE3346C_REVNo1)
   H2O [cytosol] + NAD+ [cytosol] + 3alpha,7alpha,12alpha-trihydroxy-5beta-cholestan-27-al [cytosol] + 7.9365e-05 prot_P49189 [extracellular] -> 3alpha,7alpha,12alpha-trihydroxy-5beta-cholestanate [cytosol] + 2 H+ [cytosol] + NADH [cytosol]
   Genes: ALDH9A1

Genes: IDH3G, PDZD4, ABCD1, SLC6A8, SSR4, BCAP31, PLXNB3, L1CAM, CYP7A1, HSD3B7, SLC27A5, AMACR, ACOX3, ACOX1, ACAA1, SCP2, MYO5B, ACOT8, ADHFE1, ADH6, ADH5, ALDH3A2, ALDH2, ALDH1B1, ALDH9A1, ALDH7A1, EHHADH, HSD17B4, ACOT7, ACOT2, ACOT1, STS, CH25H, HSD3B1, HSD17B14, DHRS2, HTATIP2, RDH10, CBR4, CTBP1, RDH13, BDH2, HSD11B1L, WWOX, HSD17B11, HSD17B8, RDH14, CDO1, GAD1, CSAD, ADO, ACOX2